# Fluorobenzoate degradation - Brevundimonas sp. 'scallop'
KEGG pathway bres00364
Organism: Brevundimonas sp. 'scallop' (Prokaryotes > Bacteria > Alphaproteobacteria > Brevundimonas)
Derived from the reference map by orthology, which does not show that the pathway is active here.
Class: Metabolism > Xenobiotics biodegradation and metabolism

[Reactions]
* 5-Fluoromuconolactone => 2-Maleylacetate. 5-Fluoromuconolactone + H2O <=> 2-Maleylacetate + Hydrofluoric acid (R08120, EC 3.1.1.45). Catalysed by carboxymethylenebutenolidase: E4341_02255.
* 4-Fluoromuconolactone => 2-Maleylacetate. 4-Fluoromuconolactone + H2O <=> 2-Maleylacetate + Hydrofluoric acid (R08121, EC 3.1.1.45). Catalysed by carboxymethylenebutenolidase: E4341_02255.
